One subsystem of 2702.97 (emmamglass/Gardnerella_Pangenome), a genome-scale metabolic model of Gardnerella vaginalis: 19 reactions and 23 genes.
The model file names no subsystems; reactions are grouped by the subsystem or pathway that their identifiers have in BiGG, VMH, KEGG or MetaCyc, so a group may be only a fragment of its pathway.
The model names genes by KEGG entries, such as gvg:HMPREF0421_21138. These are probably homologs, not this organism's own genes.

- tRNA(Cys) + ATP + L-Cysteine ⇌ L-Cysteinyl-tRNA(Cys) + AMP + PPi + H+ in the cytosol. L-Cysteine:tRNA(Cys) ligase (AMP-forming) (EC 6.1.1.16), encoded by gvg:HMPREF0421_21138.
- L-Threonine + tRNA(Thr) + ATP ⇌ L-Threonyl-tRNA(Thr) + PPi + AMP + 2 H+ in the cytosol. L-Threonine:tRNA(Thr) ligase (AMP-forming) (EC 6.1.1.3), encoded by gvg:HMPREF0421_20690.
- tRNA(Ser) + ATP + L-Serine ⇌ L-Seryl-tRNA(Ser) + PPi + AMP + 2 H+ in the cytosol. L-Serine:tRNA(Ser) ligase (AMP-forming) (EC 6.1.1.11), encoded by gvg:HMPREF0421_20415.
- Glycine + tRNA(Gly) + ATP ⇌ Glycyl-tRNA(Gly) + PPi + AMP + H+ in the cytosol. Glycine:tRNA(Gly) ligase (AMP-forming) (EC 6.1.1.14), encoded by gvg:HMPREF0421_20511.
- L-Tryptophan + tRNA(Trp) + ATP ⇌ L-Tryptophanyl-tRNA(Trp) + PPi + AMP + H+ in the cytosol. L-Tryptophan -tRNA(Trp) ligase (AMP-forming) (EC 6.1.1.2), encoded by gvg:HMPREF0421_20153.
- ATP + L-Alanine + tRNA(Ala) ⇌ PPi + AMP + H+ + L-Alanyl-tRNA in the cytosol. Alanine---Trna Ligase (EC 6.1.1.7), encoded by gvg:HMPREF0421_21093.
- tRNA(Met) + ATP + L-Methionine ⇌ L-Methionyl-tRNA + PPi + AMP + H+ in the cytosol. L-Methionine:tRNAMet ligase (AMP-forming) (EC 6.1.1.10), encoded by gvg:HMPREF0421_20283.
- L-Lysine + tRNA(Lys) + ATP ⇌ L-Lysyl-tRNA + PPi + AMP in the cytosol. L-Lysine:tRNALys ligase (AMP-forming) (EC 6.1.1.6), encoded by mul:MUL_1626 or gvg:HMPREF0421_20537.
- tRNA(Phe) + ATP + L-Phenylalanine ⇌ L-Phenylalanyl-tRNA(Phe) + PPi + AMP + H+ in the cytosol. L-Phenylalanine:tRNA(Ala) ligase (AMP-forming) (EC 6.1.1.20), encoded by gvh:HMPREF9231_0965 or gvg:HMPREF0421_20584.
- L-Histidine + tRNA(His) + ATP ⇌ L-Histidyl-tRNA(His) + PPi + AMP + H+ in the cytosol. Histidyl-tRNA synthetase (EC 6.1.1.21), encoded by gvg:HMPREF0421_20833.
- tRNA(Pro) + ATP + L-Proline ⇌ L-Prolyl-tRNA(Pro) + PPi + AMP + 2 H+ in the cytosol. L-Proline:tRNA(Pro) ligase (AMP-forming) (EC 6.1.1.15), encoded by gvh:HMPREF9231_0633.
- tRNA(Tyr) + ATP + L-Tyrosine ⇌ L-Tyrosyl-tRNA(Tyr) + PPi + AMP + H+ in the cytosol. L-Tyrosine:tRNA(Tyr) ligase (AMP-forming) (EC 6.1.1.1), encoded by gvg:HMPREF0421_20590.
- tRNA(Ile) + ATP + L-Isoleucine ⇌ L-Isoleucyl-tRNA(Ile) + PPi + AMP + H+ in the cytosol. Isoleucyl-tRNA synthetase (EC 6.1.1.5), encoded by gvg:HMPREF0421_20485.
- tRNA(Asp) + ATP + L-Aspartate ⇌ L-Aspartyl-tRNA(Asp) + PPi + AMP + H+ in the cytosol. Aspartyl-tRNA synthetase (EC 6.1.1.12, 6.1.1.23), encoded by gvg:HMPREF0421_20832.
- tRNA(Arg) + ATP + L-Arginine ⇌ L-Arginyl-tRNA + PPi + AMP + H+ in the cytosol. Arginyl-tRNA synthetase (EC 6.1.1.19), encoded by gvg:HMPREF0421_21318.
- tRNA(Leu) + ATP + L-Leucine ⇌ L-Leucyl-tRNA + PPi + AMP + H+ in the cytosol. L-Leucine:tRNA(Leu) ligase (AMP-forming) (EC 6.1.1.4), encoded by gvg:HMPREF0421_20733.
- tRNA(Val) + ATP + L-Valine ⇌ L-Valyl-tRNA(Val) + PPi + AMP + H+ in the cytosol. L-Valine:tRNAVal ligase (AMP-forming) (EC 6.1.1.9), encoded by gvg:HMPREF0421_21319.
- Glu-tRNA(Gln) + H2O + ATP + L-Glutamine ⇌ Gln-tRNA(Gln) + ADP + Phosphate + L-Glutamate + H+ in the cytosol. Glu-Trna(Gln):L-Glutamine Amido-Ligase(Adp-Forming) (EC 6.3.5.7), encoded by gvg:HMPREF0421_20064 or nac:AQV86_03005 or gvg:HMPREF0421_20065 or gvg:HMPREF0421_20063.
- Asn-tRNA(Asn) + ADP + Phosphate + L-Glutamate + 2 H+ ⇌ Asp-tRNA(Asn) + H2O + ATP + L-Glutamine in the cytosol. Asp-tRNA(Asn):L-glutamine amido-ligase (ADP-forming) (EC 6.3.5.6), encoded by gvg:HMPREF0421_20064 or nac:AQV86_03005 or gvg:HMPREF0421_20065 or gvg:HMPREF0421_20063.

Subsystem: Aminoacyl-tRNA biosynthesis